# Tyrosine metabolism - Tateyamaria sp. SN6-1
KEGG pathway taty00350
Organism: Tateyamaria sp. SN6-1 (Prokaryotes > Bacteria > Alphaproteobacteria > Tateyamaria)
The steps and any description are KEGG's general ones. This genome's genes are matched to them by orthology.
Only part of this genome's gene assignments is listed here.
Class: Metabolism > Amino acid metabolism

Reactions:
- L-Tyrosine <=> 3-(4-Hydroxyphenyl)pyruvate. L-Tyrosine + 2-Oxoglutarate <=> 3-(4-Hydroxyphenyl)pyruvate + L-Glutamate (R00734, EC 2.6.1.1). Catalysed by aspartate aminotransferase: ACERHN_08295.
- Homogentisate => 4-Maleylacetoacetate. Homogentisate + Oxygen <=> 4-Maleylacetoacetate (R02519, EC 1.13.11.5). Catalysed by homogentisate 1,2-dioxygenase: hmgA (ACERHN_06815).
- 4-Fumarylacetoacetate => Acetoacetate + Fumarate. Acetoacetate + Fumarate <=> 4-Fumarylacetoacetate + H2O (R01364, EC 3.7.1.2). Catalysed by fumarylacetoacetase: fahA (ACERHN_06830).
- 2-Hydroxy-5-carboxymethylmuconate semialdehyde <=> 5-Carboxymethyl-2-hydroxymuconate. 2-Hydroxy-5-carboxymethylmuconate semialdehyde + NAD+ + H2O <=> 5-Carboxymethyl-2-hydroxymuconate + NADH + H+ (R04418, EC 1.2.1.60). Catalysed by 5-carboxymethyl-2-hydroxymuconic-semialdehyde dehydrogenase: hpaE (ACERHN_13295).
- 2-Hydroxyhepta-2,4-dienedioate => 2,4-Dihydroxyhept-2-enedioate. 2-Hydroxyhepta-2,4-dienedioate + H2O <=> 2,4-Dihydroxyhept-2-enedioate (R06897, EC 4.2.1.-). Catalysed by 2-oxo-hept-3-ene-1,7-dioate hydratase: hpaH (ACERHN_13315).
- 2-Oxohept-3-enedioate => 2,4-Dihydroxyhept-2-enedioate. 2-Oxohept-3-enedioate + H2O <=> 2,4-Dihydroxyhept-2-enedioate (R04132, EC 4.2.1.-). Catalysed by 2-oxo-hept-3-ene-1,7-dioate hydratase: hpaH.
